One subsystem of Gut microbiome atlas model msp_0438, a genome-scale metabolic model of Bacteroides sp. UBA7116 & UBA7052 (metagenomic species pangenome msp_0438): 10 reactions.
The model file names no subsystems; reactions are grouped by the subsystem or pathway that their identifiers have in BiGG, VMH, KEGG or MetaCyc, so a group may be only a fragment of its pathway.

1. 5alpha-pregnane-3,20-dione:NADP+ 5-oxidoreductase, EC 1.3.1.30
   NADPH + H+ + Progesterone -> NADP + 5alpha-Pregnane-3,20-dione  (cytosol)

2. 3beta-Hydroxyandrost-5-en-17-one 3-sulfate sulfohydrolase, EC 3.1.6.2
   H2O + Dehydroepiandrosterone sulfate -> Sulfate + H+ + DHA  (cytosol)

3. Cholesterol-sulfate sulfohydrolase, EC 3.1.6.2
   Sulfate + Cholesterol <-> H2O + Cholesterol sulfate  (cytosol)

4. Pregnenolone-sulfate sulfohydrolase, EC 3.1.6.2
   Sulfate + Pregnenolone <-> H2O + Pregnenolone sulfate  (cytosol)

5. Estrone 3-sulfate sulfohydrolase, EC 3.1.6.1
   H2O + Estrone 3-sulfate -> Sulfate + H+ + Estrone  (cytosol)

6. Cortolone:NAD+ oxidoreductase, EC 1.1.1.53
   NADH + H+ + Urocortisone -> NAD + Cortolone  (cytosol)

7. Cortol:NAD+ oxidoreductase, EC 1.1.1.53
   NADH + H+ + Urocortisol -> NAD + Cortol  (cytosol)

8. 3alpha,20alpha,21-Trihydroxy-5beta-pregnane-11-one:NAD+, EC 1.1.1.53
   NADH + H+ + 5beta-Pregnane-3alpha,21-diol-11,20-dione -> NAD + 3alpha,20alpha,21-Trihydroxy-5beta-pregnane-11-one  (cytosol)

9. Pregnanediol:NAD+ oxidoreductase, EC 1.1.1.53
   NADH + H+ + 3alpha-Hydroxy-5beta-pregnane-20-one -> NAD + Diol  (cytosol)

10. 5alpha-Dihydrodeoxycorticosterone:NADP+ 5-oxidoreductase, EC 1.3.1.30
   NADPH + H+ + DOC <-> NADP + Allopregnane-21-ol-3,20-dione  (cytosol)

Subsystem: Steroid hormone biosynthesis